Transport in an organism or community that the file does not name (part 8 of 9)
Subsystem of organ_specific_metabolic_network_Heart_Aggregate (cfoguet/cobrafunctions), a genome-scale metabolic model of an organism or community that the file does not name. It holds 1282 reactions and 375 genes.
The model file names no subsystems; reactions are grouped by the subsystem or pathway that their identifiers have in BiGG, VMH, KEGG or MetaCyc, so a group may be only a fragment of its pathway.

- Leucylleucine [cytosol] <-> Leucylleucine [extracellular space]. "Transport of Leucylleucine, Reversible", no gene assigned.
- "CE(18:3(6Z,9Z,12Z))" [extracellular space] <-> "CE(18:3(6Z,9Z,12Z))" [cytosol]. "Transport of 1-Gamma-Linolenoyl-Cholesterol, Cholesterol-Ester (18:3, Delta 6, 9, 12)", no gene assigned.
- "CE(18:3(6Z,9Z,12Z))" [cytosol] <-> "CE(18:3(6Z,9Z,12Z))" [compartment l]. "Intracellular Transport of 1-Gamma-Linolenoyl-Cholesterol, Cholesterol-Ester (18:3, Delta 6, 9, 12)", no gene assigned.
- Hexanoate (N-C6:0) [mitochondrion] <-> Hexanoate (N-C6:0) [cytosol]. "Transport of Hexanoate (N-C6:0), Mitochondrial", no gene assigned.
- Hexanoate (N-C6:0) [cytosol] <-> Hexanoate (N-C6:0) [extracellular space]. "Transport of Hexanoate (N-C6:0), Extracellular", no gene assigned.
- L-Homocystine [cytosol] <-> L-Homocystine [extracellular space]. Transport of Homocystine, no gene assigned.
- Phosphatidate [cytosol] <-> Phosphatidate [mitochondrion]. "Transport of Phosphatidate, Mitochondrial", no gene assigned.
- Erucic acid [cytosol] <-> Erucic acid [extracellular space]. Ce2512Te, no gene assigned.
- Adenosine triphosphate [cytosol] + Coenzyme A [cytosol] + Erucic acid [extracellular space] -> Adenosine monophosphate [cytosol] + 13-Docosenoyl Coenzyme A [cytosol] + Pyrophosphate [cytosol]. Absorption Or Uptake of 13-Docosenoic Acid into Cells, encoded by 376497 or 11001 or 11000 or 10999 or 10998 or 28965.
- Adenosine triphosphate [cytosol] + 13-Docosenoyl Coenzyme A [cytosol] + Water [cytosol] -> ADP [cytosol] + 13-Docosenoyl Coenzyme A [compartment x] + Hydrogen Ion [cytosol] + Phosphate [cytosol]. Transport of 13-Docosenoylcoa into Peroxisomes, encoded by 215 and 225.
- Epinephrine [extracellular space] <-> Epinephrine [cytosol]. "Adrenaline (Epinephrine) Transport, Uniport", no gene assigned.
- Homocysteine [extracellular space] <-> Homocysteine [cytosol]. "Homocysteine Transport, Extracellular", no gene assigned.
- Thiamine monophosphate [extracellular space] <-> Thiamine monophosphate [cytosol]. Thiamine Monophosphate Transport (Passive - Red Blood Cell), no gene assigned.
- Phosphatidyl Glycerol Phosphate [mitochondrion] <-> Phosphatidyl Glycerol Phosphate [cytosol]. "Transport of Phosphatidyl Glycerol Phosphate, Mitochondrial", no gene assigned.
- Lathosterol [cytosol] <-> Lathosterol [endoplasmic reticulum]. "Transport of 5Alpha-Cholest-7-En-3Beta-Ol, Endoplasmatic Reticulum", no gene assigned.
- Phosphatidylglycerol [mitochondrion] <-> Phosphatidylglycerol [cytosol]. "Transport of Phosphatidylglycerol, Endoplasmatic Reticulum", no gene assigned.
- Phosphatidylglycerol [extracellular space] <-> Phosphatidylglycerol [cytosol]. Phosphatidylglycerol Transport, no gene assigned.
- Adenosine triphosphate [cytosol] + Water [cytosol] + Phosphatidylglycerol [cytosol] -> ADP [cytosol] + Hydrogen Ion [cytosol] + Phosphatidylglycerol [extracellular space] + Phosphate [cytosol]. Phosphatidylglycerol Transport by ABCa3, encoded by 21.
- "Phosphorylase-Limit Dextrin (Glycogenin-1,6{4[1,4-Glc], 4[1,4-Glc]})" [cytosol] <-> "Phosphorylase-Limit Dextrin (Glycogenin-1,6{4[1,4-Glc], 4[1,4-Glc]})" [extracellular space]. Transport of Phosphorylase-Limit Dextrin, no gene assigned.
- Sodium [cytosol] + "3a,7a,12a-Trihydroxy-5b-cholestanoic acid" [cytosol] <-> Sodium [extracellular space] + "3a,7a,12a-Trihydroxy-5b-cholestanoic acid" [extracellular space]. "Transport of 3Alpha, 7Alpha, 12Alpha-Trihydroxy-5Beta-Cholestanoate, Sodium Symport", no gene assigned.
- Carbon dioxide [extracellular space] <-> Carbon dioxide [cytosol]. CO2 Transporter via Diffusion, no gene assigned.
- Water [extracellular space] <-> Water [cytosol]. H2O Transport via Diffusion, no gene assigned.
- Oxygen [extracellular space] <-> Oxygen [cytosol]. O2 Transport (Diffusion), no gene assigned.
- 3 Sodium [extracellular space] + Phosphate [extracellular space] <-> 3 Sodium [cytosol] + Phosphate [cytosol]. Phosphate Transport In/Out via Three Na+ Symporter, encoded by 10050 or 10786 or 10246 or 6568 or 6569 or 10568.
- Vanillylmandelic acid [cytosol] -> Vanillylmandelic acid [extracellular space]. "Transport 3-Methoxy-4-Hydroxymandelate, Extracellular", no gene assigned.
- 2-Methylbutyrylglycine [mitochondrion] -> 2-Methylbutyrylglycine [cytosol]. "2-Methylbutyrylglycine Transport, Mitochondrial", no gene assigned.
- Isovalerylglycine [mitochondrion] -> Isovalerylglycine [cytosol]. "Isovalerylglycine Transport, Mitochondrial", no gene assigned.
- 2-Methyl-3-Hydroxy-Butyrate [mitochondrion] -> 2-Methyl-3-Hydroxy-Butyrate [cytosol]. "Transport of 2-Methyl-3-Hydroxy-Butyrate, Mitochondrial", no gene assigned.
- 2-Methyl-3-Hydroxy-Butyrate [cytosol] -> 2-Methyl-3-Hydroxy-Butyrate [extracellular space]. "Transport of 2-Methyl-3-Hydroxy-Butyrate, Extracellular", no gene assigned.
- 3-Hydroxyisovaleric Acid [mitochondrion] -> 3-Hydroxyisovaleric Acid [cytosol]. "Transport of 3-Hydroxy-Isovalerate, Mitochondrial", no gene assigned.
- 3-Hydroxyisovaleric Acid [cytosol] -> 3-Hydroxyisovaleric Acid [extracellular space]. "Transport of 3-Hydroxy-Isovalerate, Extracellular", no gene assigned.
- Ethylmalonic Acid [cytosol] -> Ethylmalonic Acid [extracellular space]. Transport of Ethylmalonic Acid, no gene assigned.
- Adenosine triphosphate [cytosol] + Water [cytosol] + Nervonic acid [extracellular space] -> ADP [cytosol] + Hydrogen Ion [cytosol] + Nervonic acid [cytosol] + Phosphate [cytosol]. "Transport of 15-Tetracosenoate, Diffusion", encoded by 376497 or 11001 or 11000 or 10999 or 10998 or 28965.
- 1-Phosphatidyl-1D-Myo-Inositol [cytosol] -> 1-Phosphatidyl-1D-Myo-Inositol [extracellular space]. Transport of 1-Phosphatidyl-1D-Myo-Inositol, no gene assigned.
- Adenosine triphosphate [cytosol] + Water [cytosol] + 1-Myristoylglycerophosphoethanolamine (C14:0 Pe) [cytosol] -> ADP [cytosol] + Hydrogen Ion [cytosol] + 1-Myristoylglycerophosphoethanolamine (C14:0 Pe) [extracellular space] + Phosphate [cytosol]. Transport of 1-Myristoylglycerophosphoethanolamine (C14:0 Pe), encoded by 23250 or 286410.
- "Sm (D18:1/23:0), Sphingomyelin" [cytosol] -> "Sm (D18:1/23:0), Sphingomyelin" [extracellular space]. Transport of Sphingomyelin (D18:1/23:0), no gene assigned.
- Adenosine triphosphate [cytosol] + "Trans,Cis,Cis-2,11,14-Eicosatrienoic Acid" [cytosol] + Water [cytosol] -> ADP [cytosol] + "Trans,Cis,Cis-2,11,14-Eicosatrienoic Acid" [extracellular space] + Hydrogen Ion [cytosol] + Phosphate [cytosol]. "Transport of Trans, Cis, Cis-2, 11, 14-Eicosatrienoic Acid", no gene assigned.
- Methylamine [cytosol] <-> Methylamine [extracellular space]. Facilitated Diffusion via Aquaporin into Extracellular Space, encoded by 343.
- Sodium [extracellular space] + Selenomethionine [extracellular space] -> Sodium [cytosol] + Selenomethionine [cytosol]. Transport in via Sodium Symport into Extracellular Space, encoded by 81539 or 11254 or 54407 or 6584 or (340024 and 57393) or (340024 and 59272).
- Selenomethionine [extracellular space] <-> Selenomethionine [cytosol]. Assumed Passive Diffusion into Extracellular Space, no gene assigned.
- Dihydrobiopterin [extracellular space] <-> Dihydrobiopterin [cytosol]. Transport by Ent1/Ent2 into Extracellular Space, encoded by 3177 or 2030.
- Isobutyrylglycine [mitochondrion] -> Isobutyrylglycine [cytosol]. Transport of Isobutyrylglycine into Cytosol, no gene assigned.
- Isobutyrylglycine [cytosol] -> Isobutyrylglycine [extracellular space]. Transport of Isobutyrylglycine into Extracellular Space, no gene assigned.
- Porphobilinogen [cytosol] <-> Porphobilinogen [extracellular space]. Assumed Passive Diffusion into Extracellular Space, no gene assigned.
- Gluconic acid [extracellular space] <-> Gluconic acid [cytosol]. Assumed Passive Diffusion into Extracellular Space, no gene assigned.
- Sphingosine [cytosol] <-> Sphingosine [extracellular space]. Passive Diffusion into Extracellular Space, no gene assigned.
- Imidazoleacetic acid [extracellular space] <-> Imidazoleacetic acid [cytosol]. Assumed Passive Diffusion into Extracellular Space, no gene assigned.
- "Fructose 1,6-bisphosphate" [cytosol] <-> "Fructose 1,6-bisphosphate" [extracellular space]. Transport to Extracellular Space, no gene assigned.
- Lanosterin [endoplasmic reticulum] -> Lanosterin [cytosol]. "Transport of Lanosterol, Endoplasmic Reticulum", no gene assigned.
- Lanosterin [cytosol] -> Lanosterin [extracellular space]. Transport of Lanosterol, no gene assigned.
- 5-S-Glutathionyl-Dopamine [cytosol] + Adenosine triphosphate [cytosol] + Water [cytosol] -> 5-S-Glutathionyl-Dopamine [extracellular space] + ADP [cytosol] + Hydrogen Ion [cytosol] + Phosphate [cytosol]. Transport of 5-S-Glutathionyl-Dopamine, encoded by 10928 or 4363.
- Norsalsolinol [cytosol] <-> Norsalsolinol [extracellular space]. "Transport of 6, 7-Dihydroxy-1, 2, 3, 4-Tetrahydroisoquinoline", no gene assigned.
- N-Acylsphingosine [extracellular space] <-> N-Acylsphingosine [cytosol]. Ceramide Diffusion, no gene assigned.
- N-Acylsphingosine [cytosol] <-> N-Acylsphingosine [endoplasmic reticulum]. Ceramide Transport Protein, encoded by 10087.
- Ganglioside Gm1 [extracellular space] -> Ganglioside Gm1 [compartment l]. Ganglioside Gm1 Endocytosis, no gene assigned.
- Adenosine triphosphate [compartment l] + Water [compartment l] + Sphingomyelin [extracellular space] -> ADP [compartment l] + Hydrogen Ion [compartment l] + Phosphate [compartment l] + Sphingomyelin [compartment l]. Endocytosis of Sphingomyelin, no gene assigned.
- Tetracosatetraenoyl CoA [cytosol] <-> Tetracosatetraenoyl CoA [mitochondrion]. "Fatty Acid Intracellular Transport, Mitochondrial", no gene assigned.
- "Tetracosapentaenoyl coenzyme A, n-6" [cytosol] <-> "Tetracosapentaenoyl coenzyme A, n-6" [mitochondrion]. "Fatty Acid Intracellular Transport, Mitochondrial", no gene assigned.
- "(9Z,12Z,15Z,18Z,21Z)-Tetracosapentaenoyl Coenzyme A" [cytosol] <-> "(9Z,12Z,15Z,18Z,21Z)-Tetracosapentaenoyl Coenzyme A" [mitochondrion]. "Fatty Acid Intracellular Transport, Mitochondrial", no gene assigned.
- Sphinganine [cytosol] <-> Sphinganine [Golgi apparatus]. Sphinganine Intracellular Transport, no gene assigned.
- Dihydroceramide [cytosol] -> Dihydroceramide [Golgi apparatus]. "Dihydroceramide Transport, Golgi Apparatus", no gene assigned.
- Galactosylceramide (d18:1/16:0) [cytosol] <-> Galactosylceramide (d18:1/16:0) [endoplasmic reticulum]. Galactocerebroside Intracellular Transport, no gene assigned.
- N-Acetylneuraminosyl-D-Galactosyl-N-Acetyl-D-Galactosaminyl-(N-Acetylneuraminosyl)-D-Galactosyl-D-Glucosylceramide Dianion [Golgi apparatus] -> N-Acetylneuraminosyl-D-Galactosyl-N-Acetyl-D-Galactosaminyl-(N-Acetylneuraminosyl)-D-Galactosyl-D-Glucosylceramide Dianion [cytosol]. Transport of Gd1A, no gene assigned.
- N-Acetylneuraminosyl-D-Galactosyl-N-Acetyl-D-Galactosaminyl-(N-Acetylneuraminosyl)-D-Galactosyl-D-Glucosylceramide Dianion [cytosol] <-> Gda1 Hs [nucleus]. Transport of Gd1A, no gene assigned.
- ADP [Golgi apparatus] + Adenosine triphosphate [cytosol] -> ADP [cytosol] + Adenosine triphosphate [Golgi apparatus]. "ADP/ATP Transporter, Golgi", no gene assigned.
- Caproate (6:0) [extracellular space] <-> Caproate (6:0) [cytosol]. HMR_0167, encoded by 28965 or 2170 or 376497 or 948 or 11000 or 2169 or 2168 or 2173 or 2171 or 10999 or 2172 or 2167 or 646486 or 646480.
- D-Glucosyl-N-Acylsphingosine [cytosol] <-> D-Glucosyl-N-Acylsphingosine [extracellular space]. HMR_0770, encoded by 51228.
- Adenosine triphosphate [Golgi apparatus] + D-Glucosyl-N-Acylsphingosine [extracellular space] + Water [Golgi apparatus] -> ADP [Golgi apparatus] + D-Glucosyl-N-Acylsphingosine [Golgi apparatus] + Hydrogen Ion [Golgi apparatus] + Phosphate [Golgi apparatus]. Endocytosis of Glucosylceramide, no gene assigned.
- Leukotriene B4 [cytosol] <-> Leukotriene B4 [compartment x]. HMR_1104, no gene assigned.
- "10,11-Dihydro-12-Epi-Leukotriene B4" [cytosol] <-> "10,11-Dihydro-12-Epi-Leukotriene B4" [compartment x]. HMR_1283, no gene assigned.
- Prostaglandin H2 [cytosol] <-> Prostaglandin H2 [endoplasmic reticulum]. HMR_1311, no gene assigned.
- Prostaglandin D2 [cytosol] <-> Prostaglandin D2 [endoplasmic reticulum]. HMR_1331, no gene assigned.
- "(25R)-3alpha,7alpha,12alpha-Trihydroxy-5beta-cholestan-26-oyl-CoA" [cytosol] <-> "(25R)-3alpha,7alpha,12alpha-Trihydroxy-5beta-cholestan-26-oyl-CoA" [mitochondrion]. 7Alpha-Hydroxycholest-4-En-3-One 12Alpha-Hydroxylase, encoded by 1582.
- Acetyl-CoA [cytosol] <-> Acetyl-CoA [compartment x]. HMR_3106, no gene assigned.
- Formaldehyde [cytosol] <-> Formaldehyde [compartment x]. HMR_3867, no gene assigned.
- Protein-Linked Serine Residue (Glycosaminoglycan Attachment Site) [compartment l] <-> Protein-Linked Serine Residue (Glycosaminoglycan Attachment Site) [endoplasmic reticulum]. HMR_7198, no gene assigned.
- Adenosine monophosphate [cytosol] <-> Adenosine monophosphate [compartment l]. HMR_7711, no gene assigned.
- Lactaldehyde [cytosol] <-> Lactaldehyde [mitochondrion]. HMR_8505, no gene assigned.
- D-Galactose [extracellular space] + 2 Sodium [extracellular space] -> D-Galactose [cytosol] + 2 Sodium [cytosol]. HMR_8877, encoded by 6523.
- D-Serine [extracellular space] -> D-Serine [cytosol]. HMR_9191, encoded by 56301 or 6520.
- Galactosyl Glucosyl Ceramide [endoplasmic reticulum] <-> Galactosyl Glucosyl Ceramide [cytosol]. HMR_9627, no gene assigned.
- Galactosyl Glucosyl Ceramide [cytosol] <-> Galactosyl Glucosyl Ceramide [Golgi apparatus]. Transport of Galactosyl Glucosyl Ceramide, no gene assigned.
- Galactosyl Glucosyl Ceramide [cytosol] <-> Galactosyl Glucosyl Ceramide [compartment l]. Transport of Galactosyl Glucosyl Ceramide, no gene assigned.
- Oxalacetic acid [compartment x] <-> Oxalacetic acid [cytosol]. HMR_9680, no gene assigned.
- dCMP [mitochondrion] <-> dCMP [cytosol]. DCMPtm, no gene assigned.
- Benzoic acid [cytosol] <-> Benzoic acid [extracellular space]. Benzoate Transport (Diffusion), no gene assigned.
- Benzoic acid [cytosol] <-> Benzoic acid [endoplasmic reticulum]. "Benzene Transporter, Endoplasmic Reticulum", no gene assigned.
- Cervonyl Coenzyme A [cytosol] <-> Cervonyl Coenzyme A [compartment x]. Fatty Acid Intracellular Transport, no gene assigned.
- Docosapentaenoic acid [extracellular space] <-> Docosapentaenoic acid [cytosol]. Fatty Acid Transport via Diffusion, no gene assigned.
- Coenzyme A [cytosol] <-> Coenzyme A [compartment x]. "Transport of Coenzyme A, Peroxisome", no gene assigned.
- "(4Z,7Z,10Z,13Z,16Z)-Docosa-4,7,10,13,16-Pentaenoic Acid" [extracellular space] <-> "(4Z,7Z,10Z,13Z,16Z)-Docosa-4,7,10,13,16-Pentaenoic Acid" [cytosol]. Fatty Acid Transport via Diffusion, no gene assigned.
- "8,11,14-Eicosatrienoic acid" [extracellular space] <-> "8,11,14-Eicosatrienoic acid" [cytosol]. Fatty Acid Transport via Diffusion, encoded by 10998.
- "2,6 Dimethylheptanoyl carnitine" [cytosol] <-> "2,6 Dimethylheptanoyl carnitine" [extracellular space]. "Transport of 2, 6 Dimethylheptanoyl Carnitine, Extracellular", no gene assigned.
- "Cis-8,11,14,17-Eicosatetraenoic acid" [extracellular space] <-> "Cis-8,11,14,17-Eicosatetraenoic acid" [cytosol]. Transport of Omega-3-Arachidonic Acid (Diffusion), no gene assigned.
- Adrenic acid [cytosol] + Sodium [cytosol] <-> Adrenic acid [extracellular space] + Sodium [extracellular space]. Fatty Acid Electroneutral Transport, encoded by 10998 or 11001.
- Formyl-CoA [compartment x] <-> Formyl-CoA [cytosol]. Formyl Coenzyme A Transport, no gene assigned.
- Palmitoleic acid [extracellular space] <-> Palmitoleic acid [cytosol]. Fatty Acid Transport via Diffusion, encoded by 11001.
- Hexacosanoyl Coenzyme A [cytosol] <-> Hexacosanoyl Coenzyme A [compartment x]. Fatty Acid Intracellular Transport, no gene assigned.
- Hexacosanoic acid [extracellular space] <-> Hexacosanoic acid [cytosol]. Fatty Acid Transport via Diffusion, no gene assigned.
- Heptadecanoic acid [extracellular space] <-> Heptadecanoic acid [cytosol]. Fatty Acid Transport via Diffusion, no gene assigned.
- Monoacylglycerol 2 [extracellular space] <-> Monoacylglycerol 2 [cytosol]. Monoacylglycerol 2 Transport, no gene assigned.
- D-Mannose [compartment l] -> D-Mannose [cytosol]. Mannose Efflux from Lysosome, no gene assigned.
- N-Acetyl-L-aspartic acid [mitochondrion] -> N-Acetyl-L-aspartic acid [cytosol]. N-Acetyl-L-Aspartate Transport (Mitochondria to Cytosol), no gene assigned.
- N-Acetyl-L-aspartic acid [cytosol] + 3 Sodium [cytosol] <-> N-Acetyl-L-aspartic acid [extracellular space] + 3 Sodium [extracellular space]. Transport of N-Acetyl-L-Aspartate, no gene assigned.
- NADPH [cytosol] -> NADPH [compartment x]. "Transport of NADPH, Peroxisome", no gene assigned.
- NADP [compartment x] -> NADP [cytosol]. "Transport of NADP, Peroxisome", no gene assigned.
- Ammonia [cytosol] <-> Ammonia [compartment x]. "Transport of Ammonium ion, Peroxisomal ", no gene assigned.
- Caprylic acid [extracellular space] <-> Caprylic acid [cytosol]. Octanoate Transport via Diffusion, no gene assigned.
- Phosphatidate [cytosol] <-> Phosphatidate [endoplasmic reticulum]. Phosphatidate Scramblase, no gene assigned.
- Phosphatidylethanolamine [extracellular space] <-> Phosphatidylethanolamine [cytosol]. Phosphatidylethanolamine Transport, no gene assigned.
- Phosphatidylethanolamine [cytosol] <-> Phosphatidylethanolamine [mitochondrion]. Phosphatidylethanolamine Scramblase, no gene assigned.
- Phytanic acid [extracellular space] <-> Phytanic acid [cytosol]. Fatty Acid Transport via Diffusion, no gene assigned.
- Pyrophosphate [cytosol] <-> Pyrophosphate [endoplasmic reticulum]. "Diphosphate Transporter, Endoplasmic Reticulum", no gene assigned.
- Pentadecanoic acid [extracellular space] <-> Pentadecanoic acid [cytosol]. Fatty Acid Transport via Diffusion, no gene assigned.
- Phytanoyl Coenzyme A [cytosol] <-> Phytanoyl Coenzyme A [compartment x]. Sterol Carrier Protein 2, encoded by 6342.
- Sphinganine 1-phosphate [cytosol] <-> Sphinganine 1-phosphate [extracellular space]. "Transport of (2S,3R)-2-Azaniumyl-3-Hydroxyoctadecyl Phosphate", no gene assigned.
- Stearidonic acid [extracellular space] <-> Stearidonic acid [cytosol]. Fatty Acid Transport via Diffusion, no gene assigned.
- Tetracosahexaenoyl CoA [cytosol] <-> Tetracosahexaenoyl CoA [compartment x]. Fatty Acid Intracellular Transport, no gene assigned.
- "6,9,12,15,18,21-Tetracosahexaenoic acid" [extracellular space] <-> "6,9,12,15,18,21-Tetracosahexaenoic acid" [cytosol]. Fatty Acid Transport via Diffusion, no gene assigned.
- "(9Z,12Z,15Z,18Z,21Z)-Tetracosapentaenoyl Coenzyme A" [cytosol] <-> "(9Z,12Z,15Z,18Z,21Z)-Tetracosapentaenoyl Coenzyme A" [compartment x]. Fatty Acid Intracellular Transport, no gene assigned.
- "9Z,12Z,15Z,18Z,21Z-Tetracosapentaenoic Acid" [extracellular space] <-> "9Z,12Z,15Z,18Z,21Z-Tetracosapentaenoic Acid" [cytosol]. Fatty Acid Transport via Diffusion, no gene assigned.
- "Tetracosapentaenoyl coenzyme A, n-6" [cytosol] <-> "Tetracosapentaenoyl coenzyme A, n-6" [compartment x]. Fatty Acid Intracellular Transport, no gene assigned.
- "6Z,9Z,12Z,15Z,18Z-Tetracosapentaenoic Acid" [extracellular space] <-> "6Z,9Z,12Z,15Z,18Z-Tetracosapentaenoic Acid" [cytosol]. Fatty Acid Transport via Diffusion, no gene assigned.
- Tetracosatetraenoyl CoA [cytosol] <-> Tetracosatetraenoyl CoA [compartment x]. Fatty Acid Intracellular Transport, no gene assigned.
- "9Z,12Z,15Z,18Z-Tetracosatetraenoic Acid" [extracellular space] <-> "9Z,12Z,15Z,18Z-Tetracosatetraenoic Acid" [cytosol]. Fatty Acid Transport via Diffusion, no gene assigned.
- Vaccenic acid [extracellular space] <-> Vaccenic acid [cytosol]. Fatty Acid Transport via Diffusion, no gene assigned.
- Cholesterol Ester [extracellular space] <-> Cholesterol Ester [cytosol]. Cholesterol Ester Transporter, no gene assigned.
- Glycerol 3-phosphate [cytosol] + Ubiquinone-1 [mitochondrion] -> Dihydroxyacetone phosphate [cytosol] + QH2 [mitochondrion]. Sn-Glycerol-3-Phosphate: (Acceptor) 2-Oxidoreductase, encoded by 2820.
- Chenodeoxycholoyl-CoA [compartment x] <-> Chenodeoxycholoyl-CoA [cytosol]. Postulated Transport Reaction, no gene assigned.
- 5-Thymidylic acid [cytosol] <-> 5-Thymidylic acid [mitochondrion]. Facilitated Diffusion, no gene assigned.
- Hexanoyl-CoA [mitochondrion] -> Hexanoyl-CoA [cytosol]. Transport of Hexanoyl Coenzyme A (N-C6:0CoA) from Mitochondria into Cytosol, encoded by 1622.
- Hexanoyl-CoA [cytosol] <-> Hexanoyl-CoA [extracellular space]. "Transport of Hexanoate, Cytosol", no gene assigned.
- Adenosine triphosphate [cytosol] + Coenzyme A [cytosol] + Vaccenic acid [extracellular space] -> Adenosine monophosphate [cytosol] + 11-Octadecenoyl Coenzyme A [cytosol] + Pyrophosphate [cytosol]. Uptake of Vaccenic Acid, encoded by 376497 or 11001 or 11000 or 10999 or 10998 or 28965.
- Adenosine triphosphate [cytosol] + Water [cytosol] + Phytanoyl Coenzyme A [cytosol] -> ADP [cytosol] + Hydrogen Ion [cytosol] + Phytanoyl Coenzyme A [compartment x] + Phosphate [cytosol]. Transport of Phytanoylcoa from Cytosol to Peroxisomes., encoded by 5825.
- Phosphatidylcholine [cytosol] -> Phosphatidylcholine [extracellular space]. Transport of Phosphatidylcholine, no gene assigned.
- Ubiquinone-1 [extracellular space] <-> Ubiquinone-1 [cytosol]. Transport of Q10, no gene assigned.
- Thymidine 5'-triphosphate [cytosol] -> Thymidine 5'-triphosphate [mitochondrion]. Transport of dTTP into Mitochondria, no gene assigned.
- Ubiquinone-1 [cytosol] <-> Ubiquinone-1 [mitochondrion]. Transport of Ubiquinone into Mitochondria, no gene assigned.
- Phosphorylcholine [extracellular space] <-> Phosphorylcholine [cytosol]. Transport of Choline Phosphate, no gene assigned.
- Adenosine triphosphate [cytosol] + Water [cytosol] + Leukotriene C4 [extracellular space] -> ADP [cytosol] + Hydrogen Ion [cytosol] + Leukotriene C4 [cytosol] + Phosphate [cytosol]. Leukotriene Transport by ABCa8, encoded by 10351.
- 2-Hydroxyadipic Acid [cytosol] <-> 2-Hydroxyadipic Acid [extracellular space]. Secretion of 2-Hydroxyadipic Acid, no gene assigned.
- "N6,N6,N6-Trimethyl-L-lysine" [cytosol] <-> "N6,N6,N6-Trimethyl-L-lysine" [extracellular space]. "Transport of N6, N6, N6-Trimethyl-L-Lysine, Diffusion", no gene assigned.
- 4a-Carbinolamine tetrahydrobiopterin [cytosol] <-> 4a-Carbinolamine tetrahydrobiopterin [extracellular space]. "Transport of 6,7-Dihydrobiopterin", no gene assigned.
- Oleoylcarnitine [extracellular space] <-> Oleoylcarnitine [cytosol]. Transport of L-Oleoylcarnitine, no gene assigned.
- Oleoylcarnitine [cytosol] <-> Oleoylcarnitine [mitochondrion]. C181 Transport into the Mitochondria, encoded by 788.
- De-Fuc Form Of Pa6 (Wo Peptide Linkage) [extracellular space] <-> De-Fuc Form Of Pa6 (Wo Peptide Linkage) [cytosol]. "De-Fuc Form of Pa6 (W/O Peptide Linkage) Transport, Lysosome to Extracellular", no gene assigned.
- De-Fuc Form Of Pa6 (Wo Peptide Linkage) [cytosol] <-> De-Fuc Form Of Pa6 (Wo Peptide Linkage) [compartment l]. "Transport of De-Fuc Form of Pa6, Lysosomal", no gene assigned.
- (S)-3-Hydroxyisobutyric acid [mitochondrion] -> (S)-3-Hydroxyisobutyric acid [cytosol]. "Transport of 3-Hydroxy-Isobutyrate, Mitochondrial", no gene assigned.
- (S)-3-Hydroxyisobutyric acid [cytosol] <-> (S)-3-Hydroxyisobutyric acid [extracellular space]. "Transport of 3-Hydroxy-2-Methylpropanoate, Diffusion", no gene assigned.
- Guanine [extracellular space] <-> Guanine [cytosol]. Transport of Guanine, encoded by 3177.
- Ammonia [extracellular space] <-> Ammonia [cytosol]. Transport of Ammonium ion, no gene assigned.
- Adenosine triphosphate [cytosol] + Water [cytosol] + "1-Eicosatrienoylglycerophosphocholine (Delta 11, 14, 17)" [cytosol] -> ADP [cytosol] + Hydrogen Ion [cytosol] + "1-Eicosatrienoylglycerophosphocholine (Delta 11, 14, 17)" [extracellular space] + Phosphate [cytosol]. "Transport of 1-Eicosatrienoylglycerophosphocholine (Delta 11, 14, 17)", encoded by 5244 or 19 or 5205 or 57198 or 57194.
- "Sm (D18:0/25:0), Sphingomyelin" [cytosol] -> "Sm (D18:0/25:0), Sphingomyelin" [extracellular space]. Transport of Sphingomyelin (D18:0/25:0), no gene assigned.
- Ecgonine methyl ester [endoplasmic reticulum] <-> Ecgonine methyl ester [cytosol]. "Transport of Succinic Semialdehyde, Mitochondrial", no gene assigned.
- Ecgonine methyl ester [cytosol] <-> Ecgonine methyl ester [extracellular space]. "Transport of Succinic Semialdehyde, Extracellular Space", no gene assigned.
- L-Threo-2-pentulose [cytosol] <-> L-Threo-2-pentulose [extracellular space]. Assumed Passive Diffusion into Extracellular Space, no gene assigned.
- Cocaine [extracellular space] <-> Cocaine [cytosol]. Transport of Cocaine, no gene assigned.
- Cocaine [cytosol] <-> Cocaine [endoplasmic reticulum]. "Transport of Cocaine, Endoplasmic Reticulum", no gene assigned.
- Ganglioside GA1 (d18:1/12:0) [extracellular space] -> Ganglioside GA1 (d18:1/12:0) [compartment l]. Ganglioside Ga1 (Asialo Gm1) Endocytosis, no gene assigned.
- 1-Phosphatidyl-1D-Myo-Inositol [cytosol] <-> 1-Phosphatidyl-1D-Myo-Inositol [endoplasmic reticulum]. HMR_0467, no gene assigned.
- "3a,7a-Dihydroxy-5b-cholestanoyl-CoA" [cytosol] <-> "3a,7a-Dihydroxy-5b-cholestanoyl-CoA" [compartment x]. HMR_1701, no gene assigned.
- Carbamoyl phosphate [cytosol] + Phosphate [cytosol] + Pyrophosphate [cytosol] <-> Carbamoyl phosphate [endoplasmic reticulum] + Phosphate [endoplasmic reticulum] + Pyrophosphate [endoplasmic reticulum]. "Carbamoyl Phosphate Transport, Endoplasmic Reticulum", no gene assigned.
- Adenosine triphosphate [mitochondrion] + Deoxyuridine triphosphate [cytosol] -> Adenosine triphosphate [cytosol] + Deoxyuridine triphosphate [mitochondrion]. Transport of dUTP via ATP Antiport, encoded by 60386.
- Deoxyadenosine triphosphate [cytosol] + dTDP [mitochondrion] -> Deoxyadenosine triphosphate [mitochondrion] + dTDP [cytosol]. Transport of dATP via dTDP Antiport, encoded by 60386.
- D-Xylitol [extracellular space] <-> D-Xylitol [cytosol]. Xylitol Transport via Passive Diffusion, no gene assigned.
- Guanosine diphosphate [mitochondrion] + Guanosine triphosphate [cytosol] <-> Guanosine diphosphate [cytosol] + Guanosine triphosphate [mitochondrion]. Mitochondrial Carrier (Mc) Tcdb:2.A.29.21.1, encoded by 293.
- Guanosine diphosphate [cytosol] <-> Guanosine diphosphate [Golgi apparatus]. Transport of Guanosine-5'-Diphosphate, no gene assigned.
- Adenosine triphosphate [cytosol] + "Docosa-4,7,10,13,16-pentaenoyl CoA" [cytosol] + Water [cytosol] -> ADP [cytosol] + "Docosa-4,7,10,13,16-pentaenoyl CoA" [compartment x] + Hydrogen Ion [cytosol] + Phosphate [cytosol]. Transport of Docosapentenoylcoa into Peroxisomes., encoded by 215 and 225.
- Ureidosuccinic acid [extracellular space] <-> Ureidosuccinic acid [cytosol]. Transport of N-Carbamoyl-L-Aspartate, no gene assigned.
- Anandamide [cytosol] <-> Anandamide [extracellular space]. "Transport of Anandamide, Diffusion", no gene assigned.
- Hexadecanediocacid [cytosol] <-> Hexadecanediocacid [extracellular space]. Transport of Hexadecanediocacid by Diffusion, no gene assigned.
- Tetrahydrobiopterin [cytosol] <-> Tetrahydrobiopterin [extracellular space]. "Transport of 5,6,7,8-Tetrahydrobiopterin", no gene assigned.
- Adenosine triphosphate [cytosol] + Water [cytosol] + 1-Heptadecanoylglycerophosphoethanolamine (C17:0 Pe) [cytosol] -> ADP [cytosol] + Hydrogen Ion [cytosol] + 1-Heptadecanoylglycerophosphoethanolamine (C17:0 Pe) [extracellular space] + Phosphate [cytosol]. Transport of 1-Heptadecanoylglycerophosphoethanolamine (C17:0 Pe), encoded by 23250 or 286410.
- "Sm (D18:1/14:0), Sphingomyelin" [cytosol] -> "Sm (D18:1/14:0), Sphingomyelin" [extracellular space]. Transport of Sphingomyelin (D18:1/14:0), no gene assigned.
- Ammonia [cytosol] <-> Ammonia [endoplasmic reticulum]. "Ammonia Er Transport, Diffusion", no gene assigned.
- Adenosine triphosphate [cytosol] + Water [cytosol] + "3a,7a,12a-Trihydroxy-5b-cholestanoic acid" [cytosol] -> ADP [cytosol] + Hydrogen Ion [cytosol] + Phosphate [cytosol] + "3a,7a,12a-Trihydroxy-5b-cholestanoic acid" [extracellular space]. "Transport of 3Alpha, 7Alpha, 12Alpha-Trihydroxy-5Beta-Cholestanoate, Active Transport", encoded by 8647 or 8714 or 85320.
- Hypoxanthine [extracellular space] <-> Hypoxanthine [cytosol]. Hypoxanthine Transport, encoded by 3177.
- Hypoxanthine [cytosol] -> Hypoxanthine [compartment x]. Hypoxanthine Diffusion in Peroxisome, no gene assigned.
- Adenosine triphosphate [cytosol] + Water [cytosol] + 1-Docosahexaenoylglycerophosphocholine [cytosol] -> ADP [cytosol] + Hydrogen Ion [cytosol] + 1-Docosahexaenoylglycerophosphocholine [extracellular space] + Phosphate [cytosol]. Transport of 1-Docosahexaenoylglycerophosphocholine, encoded by 5244 or 19 or 5205 or 57198 or 57194.
- Succinic acid semialdehyde [mitochondrion] <-> Succinic acid semialdehyde [cytosol]. "Transport of Succinic Semialdehyde, Mitochondrial", no gene assigned.
- Succinic acid semialdehyde [cytosol] <-> Succinic acid semialdehyde [extracellular space]. "Transport of Succinic Semialdehyde, Extracellular Space", no gene assigned.
- Propylene glycol [cytosol] <-> Propylene glycol [extracellular space]. Assumed Passive Diffusion into Extracellular Space, no gene assigned.
- D-Xylulose [cytosol] <-> D-Xylulose [extracellular space]. Assumed Passive Diffusion into Extracellular Space, no gene assigned.
- Arachidic acid [extracellular space] <-> Arachidic acid [cytosol]. Fatty Acid Transport via Diffusion, no gene assigned.
- Arachidic acid [cytosol] + Sodium [cytosol] <-> Arachidic acid [extracellular space] + Sodium [extracellular space]. Fatty Acid Electroneutral Transport, encoded by 10998.
- Adenosine triphosphate [cytosol] + Calcium [cytosol] + Water [cytosol] -> ADP [cytosol] + Calcium [extracellular space] + Hydrogen Ion [extracellular space] + Phosphate [cytosol]. Ca ATPase, encoded by 492 or 491 or 490 or 493.
- Calcium [cytosol] + 3 Sodium [extracellular space] <-> Calcium [extracellular space] + 3 Sodium [cytosol]. "Calcium / Sodium Antiporter (1:3), Reversible", encoded by 6547 or 6547 or 6547 or 6546 or 6547 or 6547 or 6543 or 6547.
- Calcium [extracellular space] + 4 Sodium [cytosol] + Ammonia [extracellular space] <-> Calcium [cytosol] + 4 Sodium [extracellular space] + Ammonia [cytosol]. Na+/Ca2+-NH4+ Antiport, encoded by 9187 or 25769.
- Calcium [extracellular space] <-> Calcium [cytosol]. Calcium (Ca+2) Transport via Diffusion (Extracellular to Cytosol), no gene assigned.
- Creatine [extracellular space] + 2 Sodium [extracellular space] <-> Creatine [cytosol] + 2 Sodium [cytosol]. Creatine Transport (Sodium Symport) (2:1), encoded by 6535 or 386757.
- Creatine [cytosol] -> Creatine [mitochondrion]. Creatine Transport To/from Mitochondria via Diffusion, no gene assigned.
- Creatine [cytosol] <-> Creatine [extracellular space]. Neurotransmitter:Sodium Symporter (Nss) Tcdb:2.A.22.3.4, encoded by 6535.
- Palmitic acid [cytosol] + Sodium [cytosol] <-> Palmitic acid [extracellular space] + Sodium [extracellular space]. Fatty Acid Electroneutral Transport, encoded by 376497 or 10999 or 376497 or 11000.
- Palmitic acid [extracellular space] <-> Palmitic acid [cytosol]. Fatty Acid Transport via Diffusion, encoded by 10998.
- Adenosine triphosphate [cytosol] + Coenzyme A [cytosol] + Palmitic acid [extracellular space] -> Adenosine monophosphate [cytosol] + Palmityl-CoA [cytosol] + Pyrophosphate [cytosol]. Transport of Hexadecanoate, encoded by 10999.
- 2 Palmityl-CoA [cytosol] <-> 2 Palmityl-CoA [endoplasmic reticulum]. Transport of Palmitoyl Coenzyme A, encoded by 2168.
- Tetracosanoic acid [cytosol] + Sodium [cytosol] <-> Tetracosanoic acid [extracellular space] + Sodium [extracellular space]. Fatty Acid Electroneutral Transport, encoded by 10998 or 11001.
- Tetracosanoic acid [extracellular space] <-> Tetracosanoic acid [cytosol]. Fatty Acid Transport via Diffusion, encoded by 11001.
- Adenosine triphosphate [cytosol] + Coenzyme A [cytosol] + Tetracosanoic acid [extracellular space] -> Adenosine monophosphate [cytosol] + Pyrophosphate [cytosol] + Tetracosanoyl-CoA [cytosol]. Lignocerate Transport by FATP, encoded by 376497 or 11001.
- Tetracosanoyl-CoA [cytosol] <-> Tetracosanoyl-CoA [compartment x]. Fatty Acid Intracellular Transport, no gene assigned.
- GDP-L-fucose [cytosol] + Guanosine monophosphate [Golgi apparatus] <-> GDP-L-fucose [Golgi apparatus] + Guanosine monophosphate [cytosol]. "Transport of Guanosine-5'-Diphosphate-L-Fucose via CMP Antiport, Golgi Apparatus", encoded by 55343.
- Guanosine monophosphate [cytosol] <-> Guanosine monophosphate [Golgi apparatus]. "Transport of GMP, Golgi Apparatus", no gene assigned.
- Adenosine triphosphate [cytosol] + Water [cytosol] + Riboflavin [extracellular space] -> ADP [cytosol] + Hydrogen Ion [cytosol] + Phosphate [cytosol] + Riboflavin [cytosol]. Riboflavin Transport (ATP Dependent), encoded by 113278.
- Adenosine triphosphate [cytosol] + Water [cytosol] + Riboflavin [cytosol] -> ADP [cytosol] + Hydrogen Ion [cytosol] + Phosphate [cytosol] + Riboflavin [extracellular space]. Secretion of Riboflavin, encoded by 79581 or 55065.
- Eicosenoic acid [cytosol] + Adenosine triphosphate [cytosol] + Water [cytosol] -> Eicosenoic acid [extracellular space] + ADP [cytosol] + Hydrogen Ion [cytosol] + Phosphate [cytosol]. Transport of 11-Cis-Eicosenoate, no gene assigned.
- Eicosenoic acid [extracellular space] + Adenosine triphosphate [cytosol] + Water [cytosol] -> Eicosenoic acid [cytosol] + ADP [cytosol] + Hydrogen Ion [cytosol] + Phosphate [cytosol]. "Transport of 11-Cis-Eicosenoate, Active", encoded by 376497 or 11001 or 11000 or 10999 or 10998 or 28965.
- 15(S)-Hydroxyeicosatrienoic acid [cytosol] + Adenosine triphosphate [cytosol] + Water [cytosol] -> 15(S)-Hydroxyeicosatrienoic acid [extracellular space] + ADP [cytosol] + Hydrogen Ion [cytosol] + Phosphate [cytosol]. "Transport of 15-Hydroxy- (8Z, 11Z, 13E)-Eicosatrienoate, Active Transport", no gene assigned.
- 15(S)-Hydroxyeicosatrienoic acid [extracellular space] + Adenosine triphosphate [cytosol] + Water [cytosol] -> 15(S)-Hydroxyeicosatrienoic acid [cytosol] + ADP [cytosol] + Hydrogen Ion [cytosol] + Phosphate [cytosol]. "Transport of 15-Hydroxy- (8Z, 11Z, 13E)-Eicosatrienoate, Active", encoded by 376497 or 11001 or 11000 or 10999 or 10998 or 28965.
- Adenosine triphosphate [cytosol] + Water [cytosol] + "1-Docosapentenoylglycerophosphocholine (Delta 4, 7, 10, 13, 16), Sn1-Lpc (22:5)-W6" [cytosol] -> ADP [cytosol] + Hydrogen Ion [cytosol] + "1-Docosapentenoylglycerophosphocholine (Delta 4, 7, 10, 13, 16), Sn1-Lpc (22:5)-W6" [extracellular space] + Phosphate [cytosol]. "Transport of 1-Docosapentenoylglycerophosphocholine (Delta 4, 7, 10, 13, 16), Sn1-Lpc (22:5)-W6", encoded by 5244 or 19 or 5205 or 57198 or 57194.
- "1-Docosapentenoylglycerophosphocholine (Delta 4, 7, 10, 13, 16), Sn1-Lpc (22:5)-W6" [extracellular space] -> "1-Docosapentenoylglycerophosphocholine (Delta 4, 7, 10, 13, 16), Sn1-Lpc (22:5)-W6" [cytosol]. "Transport of 1-Docosapentenoylglycerophosphocholine (Delta 4, 7, 10, 13, 16), Sn1-Lpc (22:5)-W6, Vescicular", no gene assigned.
- Adenosine triphosphate [cytosol] + Water [cytosol] + 1-Arachidonoyl-Sn-Glycero-3-Phosphoethanolamine [cytosol] -> ADP [cytosol] + Hydrogen Ion [cytosol] + 1-Arachidonoyl-Sn-Glycero-3-Phosphoethanolamine [extracellular space] + Phosphate [cytosol]. Transport of 1-Arachidonoyl-Sn-Glycero-3-Phosphoethanolamine, encoded by 23250 or 286410.
- 1-Arachidonoyl-Sn-Glycero-3-Phosphoethanolamine [extracellular space] -> 1-Arachidonoyl-Sn-Glycero-3-Phosphoethanolamine [cytosol]. "Transport of 1-Arachidonoyl-Sn-Glycero-3-Phosphoethanolamine, Vescicular", no gene assigned.
- Adenosine triphosphate [cytosol] + Estrone sulfate [cytosol] + Water [cytosol] -> ADP [cytosol] + Estrone sulfate [extracellular space] + Hydrogen Ion [cytosol] + Phosphate [cytosol]. Estrone-Sulphate Transport by ABCa11, encoded by 85320.
- Adenosine triphosphate [cytosol] + Estrone sulfate [extracellular space] + Water [cytosol] -> ADP [cytosol] + Estrone sulfate [cytosol] + Hydrogen Ion [cytosol] + Phosphate [cytosol]. Estrone-Sulphate Transport by ABCa8, encoded by 10351.
- Adenosine triphosphate [cytosol] + Water [cytosol] + LysoPC(18:0) [cytosol] -> ADP [cytosol] + Hydrogen Ion [cytosol] + LysoPC(18:0) [extracellular space] + Phosphate [cytosol]. Transport of 1-Stearoylglycerophosphocholine, encoded by 5244 or 19 or 5205 or 57198 or 57194.